One subsystem of Path2Models BMID000000140247, a genome-scale metabolic model of Pseudomonas aeruginosa (strain UCBPP-PA14): 14 reactions and 18 genes.
The model assigns no subsystems; reactions are grouped by the KEGG pathway of their KEGG reaction, so a group may be only a fragment of its pathway. Arrows are two-way because the pipeline did not curate directions.

1. ATP:FMN adenylyltransferase, EC 2.7.7.2
   H(+) + ATP + flavin mononucleotide ⇌ diphosphate(3-) + FAD  (intracellular)
   Genes: PA14_60380 or MetaCyc_GI5K_4928_MONOMER

2. GTP 7,8-8,9-dihydrolase (diphosphate-forming), EC 3.5.4.25
   3 H2O + GTP ⇌ 2 H(+) + diphosphate(3-) + formate + 2,5-diamino-4-hydroxy-6-(5-phosphonatoribosylamino)pyrimidine(3-)  (intracellular)
   Genes: PA14_11420 or PA14_11510 or MetaCyc_GI5K_5947_MONOMER or MetaCyc_GI5K_922_MONOMER or MetaCyc_GI5K_929_MONOMER

3. 2,5-Diamino-6-hydroxy-4-(5-phosphoribosylamino)-pyrimidine 2-aminohydrolase, EC 3.5.4.26
   H(+) + H2O + 2,5-diamino-4-hydroxy-6-(5-phosphonatoribosylamino)pyrimidine(3-) ⇌ NH4(+) + 5-amino-6-(5-phospho-D-ribosylamino)uracil  (intracellular)
   Genes: PA14_11400 or MetaCyc_GI5K_920_MONOMER

4. 5-amino-6-(5-phosphoribitylamino)uracil:NADP+ 1'-oxidoreductase, EC 1.1.1.193
   H(+) + 5-amino-6-(5-phospho-D-ribosylamino)uracil + NADPH ⇌ 5-amino-6-(5-phospho-D-ribitylamino)uracil + NADP(+)  (intracellular)
   Genes: PA14_11400 or MetaCyc_GI5K_920_MONOMER

5. R07280, EC 3.1.3.-
   5-amino-6-(D-ribitylamino)uracil + phosphate ⇌ 5-amino-6-(5-phospho-D-ribitylamino)uracil + H2O  (intracellular)

6. FMNH2:NADP+ oxidoreductase, EC 1.5.1.-, 1.5.1.29, 1.5.1.38, 1.5.1.39
   2 H(+) + flavin mononucleotide + NADPH ⇌ FMNH2 + NADP(+)  (intracellular)
   Genes: PA14_19530 or PA14_34180 or MetaCyc_GI5K_1565_MONOMER or MetaCyc_GI5K_2772_MONOMER

7. R09083, EC 1.14.99.40
   5,6-dimethylbenzimidazole + H2O + D-erythrose 4-phosphate(2-) ⇌ FMNH2 + dioxygen  (intracellular)
   Genes: PA14_47750

8. FMNH2:NAD+ oxidoreductase, EC 1.5.1.-, 1.5.1.29, 1.5.1.39, 1.5.1.41, 1.5.1.42
   2 H(+) + NADH(2-) + flavin mononucleotide ⇌ FMNH2 + NAD(+)  (intracellular)
   Genes: PA14_19530 or PA14_34180

9. D-ribulose 5-phosphate formate-lyase (L-3,4-dihydroxybutan-2-one 4-phosphate-forming), EC 4.1.99.12
   H(+) + 1-deoxy-L-glycero-tetrulose 4-phosphate + formate ⇌ D-ribulose 5-phosphate(2-)  (intracellular)
   Genes: PA14_11420 or MetaCyc_GI5K_922_MONOMER

10. ATP:riboflavin 5'-phosphotransferase, EC 2.7.1.26
   H(+) + flavin mononucleotide + ADP ⇌ riboflavin + ATP  (intracellular)
   Genes: PA14_60380 or MetaCyc_GI5K_4928_MONOMER

11. 6,7-Dimethyl-8-(1-D-ribityl)lumazine:6,7-dimethyl-8-(1-D-ribityl)lumazine 2,3-butanediyltransferase, EC 2.5.1.9
   H(+) + riboflavin + 5-amino-6-(D-ribitylamino)uracil ⇌ H(+) + 2 6,7-dimethyl-8-(1-D-ribityl)lumazine  (intracellular)
   Genes: PA14_11410 or MetaCyc_GI5K_921_MONOMER

12. 5-amino-6-(D-ribitylamino)uracil butanedionetransferase, EC 2.5.1.78, 2.5.1.9
   H(+) + 6,7-dimethyl-8-(1-D-ribityl)lumazine + 2 H2O + phosphate ⇌ H(+) + 1-deoxy-L-glycero-tetrulose 4-phosphate + 5-amino-6-(D-ribitylamino)uracil  (intracellular)
   Genes: PA14_11430 or MetaCyc_GI5K_923_MONOMER

13. CTP:riboflavin 5'-phosphotransferase, EC 2.7.1.161
   H(+) + CDP + flavin mononucleotide ⇌ riboflavin + CTP(3-)  (intracellular)
   Genes: PA14_60380

14. GTP 8,9-hydrolase (phosphate-forming), EC 3.5.4.29
   3 H2O + GTP ⇌ 2 H(+) + 2-amino-5-formylamino-6-(1-D-ribosylamino)pyrimidin-4(3H)-one 5'-phosphate + 2 phosphate  (intracellular)
   Genes: MetaCyc_GI5K_5947_MONOMER

Genes: PA14_11420, MetaCyc_GI5K_922_MONOMER, PA14_60380, MetaCyc_GI5K_4928_MONOMER, PA14_11510, MetaCyc_GI5K_5947_MONOMER, MetaCyc_GI5K_929_MONOMER, PA14_11400, MetaCyc_GI5K_920_MONOMER, PA14_11430, MetaCyc_GI5K_923_MONOMER, PA14_11410, MetaCyc_GI5K_921_MONOMER, PA14_19530, PA14_34180, MetaCyc_GI5K_1565_MONOMER, MetaCyc_GI5K_2772_MONOMER, PA14_47750

Subsystem: Riboflavin metabolism